Pathway: Nitrogen cycle - Idiomarina sp. X4
KEGG pathway idi01310
Organism: Idiomarina sp. X4 (Prokaryotes > Bacteria > other Gammaproteobacteria > Idiomarina)
The steps and any description are KEGG's general ones. This genome's genes are matched to them by orthology.
Class: Pathway map

[Denitrification, nitrate => nitrogen (module M00529, partly present)]
(1) Nitrate => Nitrite. Nitrite + Acceptor + H2O <=> Nitrate + Reduced acceptor (R00798, EC 1.7.99.-). Catalysed by nitrate reductase / nitrite oxidoreductase, alpha subunit: CWC33_04765; nitrate reductase / nitrite oxidoreductase, beta subunit: narH (CWC33_04760); nitrate reductase gamma subunit: narI (CWC33_04750).
(2) Nitrite => Nitric oxide. Nitric oxide + H2O + Ferricytochrome c <=> Nitrite + Ferrocytochrome c + H+ (R00783, EC 1.7.2.1). Catalysed by nitrite reductase (NO-forming): CWC33_00085. Alternatively: Nitric oxide + H2O + Oxidized azurin <=> Nitrite + Reduced azurin + H+ (R00785, EC 1.7.2.1). Catalysed by nitrite reductase (NO-forming): CWC33_00085.
(3) Nitric oxide => Nitrous oxide. 2 Nitric oxide + 2 Ferrocytochrome c + 2 H+ <=> Nitrous oxide + 2 Ferricytochrome c + H2O (R00294, EC 1.7.2.5). Catalysed by nitric oxide reductase subunit B: CWC33_04725.
(4) Nitrous oxide => Nitrogen. Reaction R02804. No gene is listed for this step.

[Further reactions]
  Nitrate => Nitrite. Nitrate + Hydroquinone <=> Nitrite + Quinone + H2O (R09497, EC 1.7.5.1). Catalysed by nitrate reductase / nitrite oxidoreductase, alpha subunit: CWC33_04765; nitrate reductase / nitrite oxidoreductase, beta subunit: narH; nitrate reductase gamma subunit: narI.
